Pyruvate metabolism in Borreliella burgdorferi B31
Subsystem of Borrelia_burgdorferi_B31_SEED_model (dengxiao01/model_contorl), a genome-scale metabolic model of Borreliella burgdorferi B31. It holds 3 reactions and 2 genes.
The model file names no subsystems; reactions are grouped by the subsystem or pathway that their identifiers have in BiGG, VMH, KEGG or MetaCyc, so a group may be only a fragment of its pathway.

reaction | equation | compartment | EC | gene rule | PMID
mnxr188637c3 | acetyl-CoA + formate <-> pyruvate + CoA | cytoplasm | 2.3.1.54 | - | -
mnxr188714c3 | acetyl-CoA + phosphate <-> acetyl phosphate + CoA | cytoplasm | 2.3.1.19, 2.3.1.8 | peg.973 | -
mnxr95269c3 | acetate + ATP <-> acetyl phosphate + ADP | cytoplasm | 2.7.2.1, 2.7.2.15, 2.7.2.2 | peg.1006 | -